Cardiolipin Biosynthesis CL(20:4(5Z,8Z,11Z,14Z)/18:2(9Z,12Z)/22:6(4Z,7Z,10Z,13Z,16Z,19Z)/18:4(6Z,9Z,12Z,15Z)) (SMP0704499)

Organism: Rattus norvegicus
Category: Metabolite Pathway / Metabolic

Description:
Cardiolipin (CL) is an important component of the inner mitochondrial membrane where it constitutes about 20% of the total lipid composition. It is essential for the optimal function of numerous enzymes that are involved in mitochondrial energy metabolism (Wikipedia). Cardiolipin biosynthesis occurs mainly in the mitochondria, but there also exists an alternative synthesis route for CDP-diacylglycerol that takes place in the endoplasmic reticulum. This second route may supplement this pathway. All membrane-localized enzymes are coloured dark green in the image. First, dihydroxyacetone phosphate (or glycerone phosphate) from glycolysis is used by the cytosolic enzyme glycerol-3-phosphate dehydrogenase [NAD(+)] to synthesize sn-glycerol 3-phosphate. Second, the mitochondrial outer membrane enzyme glycerol-3-phosphate acyltransferase esterifies an acyl-group to the sn-1 position of sn-glycerol 3-phosphate to form 1-acyl-sn-glycerol 3-phosphate (lysophosphatidic acid or LPA). Third, the enzyme 1-acyl-sn-glycerol-3-phosphate acyltransferase converts LPA into phosphatidic acid (PA or 1,2-diacyl-sn-glycerol 3-phosphate) by esterifying an acyl-group to the sn-2 position of the glycerol backbone. PA is then transferred to the inner mitochondrial membrane to continue cardiolipin synthesis. Fourth, magnesium-dependent phosphatidate cytidylyltransferase catalyzes the conversion of PA into CDP-diacylglycerol. Fifth, CDP-diacylglycerol--glycerol-3-phosphate 3-phosphatidyltransferase synthesizes phosphatidylglycerophosphate (PGP). Sixth, phosphatidylglycerophosphatase and protein-tyrosine phosphatase dephosphorylates PGP to form phosphatidylglycerol (PG). Last, cardiolipin synthase catalyzes the synthesis of cardiolipin by transferring a phosphatidyl group from a second CDP-diacylglycerol to PG. It requires a divalent metal cation cofactor.

References:
PMID 15057822, PMID 22673903, PMID 15489334, PMID 15632090